One subsystem of Model Exported from COBRA Toolbox (emilpaulitz/PCM), a genome-scale metabolic model of an organism or community that the file does not name: 4 reactions and 6 genes.

reaction | equation | compartment | EC | gene rule | PMID
ATP:glycerol 3-phosphotransferase | Adenosine 5-triphosphate + Glycerol ⇌ Adenosine 5-diphosphate + H+, proton + sn-Glycerol 3-phosphate | chloroplast | 2.7.1.30 | Potri.009G122300 or Potri.003G030900 | -
UDP-sulfoquinovose synthase | UDP-Glucose + H+, proton + Sulfite → H2O, water + UDP-6-sulfoquinovose | chloroplast | 3.13.1.1 | LOC107768419 or LOC107798632 | -
triacylglycerol acylhydrolase | H2O, water + Triacylglycerol → Fatty acid + 1,2-Diacyl-sn-glycerol | chloroplast | 3.1.1.3 | LOC107767973 or LOC107778486 | -
1,2-diacyl-sn-glycerol acylhydrolase | H2O, water + 1,2-Diacyl-sn-glycerol → Fatty acid + 1-Acylglycerol | chloroplast | 3.1.1.3 | LOC107767973 or LOC107778486 | -

Subsystem: glycerolipid metabolism